Thiamine metabolism in Lactobacillus iners
Subsystem of Lactobacillus iners LEAF 2062A-h1 (Tjmoutinho/Lactobacillus), a genome-scale metabolic model of Lactobacillus iners. It holds 3 reactions and 3 genes.
The model file names no subsystems; reactions are grouped by the subsystem or pathway that their identifiers have in BiGG, VMH, KEGG or MetaCyc, so a group may be only a fragment of its pathway.

- ATP + Thiamin <=> AMP + TPP + H+ in the cytosol. ATP:thiamine diphosphotransferase (EC 2.7.6.2), encoded by 879303_._3_._peg_._21.
- ATP + H+ + Thiamine phosphate <=> ADP + TPP in the cytosol. ATP:thiamin-phosphate phosphotransferase (EC 2.7.4.16), encoded by 879303_._3_._peg_._1100.
- H2O + Thiamin => H+ + Toxopyrimidine + 4-Methyl-5--2-hydroxyethyl-thiazole in the cytosol. Thiamin hydrolase (EC 3.5.99.2), encoded by 879303_._3_._peg_._885.

Genes: 879303_._3_._peg_._21, 879303_._3_._peg_._885, 879303_._3_._peg_._1100